One subsystem of Lactobacillus casei strain Z11 (Tjmoutinho/Lactobacillus), a genome-scale metabolic model of Lacticaseibacillus casei: 3 reactions and 4 genes.
The model file names no subsystems; reactions are grouped by the subsystem or pathway that their identifiers have in BiGG, VMH, KEGG or MetaCyc, so a group may be only a fragment of its pathway.

1. N-Acetyl-beta-alanine amidohydrolase, EC 3.5.1.21
   H2O + N-Acetyl-beta-alanine <-> Acetate + beta-Alanine  (cytosol)
   Genes: 1582__SBML_DOTNSBML_DOT__peg_._1819 or 1582__SBML_DOTNSBML_DOT__peg_._990

2. 3-aminopropanal:NAD+ oxidoreductase, EC 1.2.1.-, 1.2.1.19, 1.2.1.3
   NADH + 2 H+ + beta-Alanine <-> H2O + NAD + 3-Aminopropanal  (cytosol)
   Genes: 1582__SBML_DOTNSBML_DOT__peg_._1463

3. beta-alanyl-CoA ammonia-lyase (acryloyl-CoA-forming), EC 4.3.1.6
   beta-Alanyl-CoA <-> NH3 + Acrylyl-CoA  (cytosol)
   Genes: 1582__SBML_DOTNSBML_DOT__peg_._2951

Genes: 1582__SBML_DOTNSBML_DOT__peg_._1819, 1582__SBML_DOTNSBML_DOT__peg_._990, 1582__SBML_DOTNSBML_DOT__peg_._2951, 1582__SBML_DOTNSBML_DOT__peg_._1463

Subsystem: beta-Alanine metabolism